# Metabolic pathways - Nannochloropsis gaditana (part 1 of 2)
KEGG pathway ngd01100
Organism: Nannochloropsis gaditana (Eukaryotes > Protists > Stramenopiles > Eustigmatophytes)
Genes are placed on KEGG's reference pathway by orthology. The organism may not use every step.
Class: Pathway map

beta-Oxidation (module M00087, partly present)
1) Palmitoyl-CoA <=> trans-Hexadec-2-enoyl-CoA. Palmitoyl-CoA + FAD <=> trans-Hexadec-2-enoyl-CoA + FADH2 (R01279, EC 1.3.3.6). Catalysed by acyl-CoA oxidase: ACOX (NGA_0437010), ACOX (NGA_0437020).
2) trans-Hexadec-2-enoyl-CoA <=> (S)-3-Hydroxyhexadecanoyl-CoA. Reaction R04738. No gene is listed for this step.
3) (S)-3-Hydroxyhexadecanoyl-CoA <=> 3-Oxopalmitoyl-CoA. Reaction R04737. No gene is listed for this step.
4) 3-Oxopalmitoyl-CoA <=> Tetradecanoyl-CoA + Acetyl-CoA. Tetradecanoyl-CoA + Acetyl-CoA <=> CoA + 3-Oxopalmitoyl-CoA (R03991, EC 2.3.1.16). Catalysed by acetyl-CoA acyltransferase 2: KCT2 (NGA_0450401); acetyl-CoA acyltransferase 1: KCT1 (NGA_0171000), NGA_0682000.
5) Tetradecanoyl-CoA <=> trans-Tetradec-2-enoyl-CoA. Tetradecanoyl-CoA + FAD <=> trans-Tetradec-2-enoyl-CoA + FADH2 (R03990, EC 1.3.3.6). Catalysed by acyl-CoA oxidase: ACOX.
6) trans-Tetradec-2-enoyl-CoA <=> (S)-3-Hydroxytetradecanoyl-CoA. Reaction R04740. No gene is listed for this step.
7) (S)-3-Hydroxytetradecanoyl-CoA <=> 3-Oxotetradecanoyl-CoA. Reaction R04739. No gene is listed for this step.
8) 3-Oxotetradecanoyl-CoA <=> Lauroyl-CoA + Acetyl-CoA. Lauroyl-CoA + Acetyl-CoA <=> CoA + 3-Oxotetradecanoyl-CoA (R03858, EC 2.3.1.16). Catalysed by acetyl-CoA acyltransferase 2: KCT2; acetyl-CoA acyltransferase 1: KCT1, NGA_0682000.
9) Lauroyl-CoA <=> 2-trans-Dodecenoyl-CoA. Lauroyl-CoA + FAD <=> 2-trans-Dodecenoyl-CoA + FADH2 (R03857, EC 1.3.3.6). Catalysed by acyl-CoA oxidase: ACOX.
10) 2-trans-Dodecenoyl-CoA <=> (S)-3-Hydroxydodecanoyl-CoA. Reaction R04170. No gene is listed for this step.
11) (S)-3-Hydroxydodecanoyl-CoA <=> 3-Oxododecanoyl-CoA. Reaction R04741. No gene is listed for this step.
12) 3-Oxododecanoyl-CoA <=> Decanoyl-CoA + Acetyl-CoA. Decanoyl-CoA + Acetyl-CoA <=> CoA + 3-Oxododecanoyl-CoA (R04742, EC 2.3.1.16). Catalysed by acetyl-CoA acyltransferase 2: KCT2; acetyl-CoA acyltransferase 1: KCT1, NGA_0682000.
13) Decanoyl-CoA <=> trans-Dec-2-enoyl-CoA. Decanoyl-CoA + FAD <=> trans-Dec-2-enoyl-CoA + FADH2 (R04754, EC 1.3.3.6). Catalysed by acyl-CoA oxidase: ACOX.
14) trans-Dec-2-enoyl-CoA <=> (S)-Hydroxydecanoyl-CoA. Reaction R04744. No gene is listed for this step.
15) (S)-Hydroxydecanoyl-CoA <=> 3-Oxodecanoyl-CoA. Reaction R04743. No gene is listed for this step.
16) 3-Oxodecanoyl-CoA <=> Octanoyl-CoA + Acetyl-CoA. Octanoyl-CoA + Acetyl-CoA <=> CoA + 3-Oxodecanoyl-CoA (R03778, EC 2.3.1.16). Catalysed by acetyl-CoA acyltransferase 2: KCT2; acetyl-CoA acyltransferase 1: KCT1, NGA_0682000.
17) Octanoyl-CoA <=> trans-Oct-2-enoyl-CoA. Octanoyl-CoA + FAD <=> trans-Oct-2-enoyl-CoA + FADH2 (R03777, EC 1.3.3.6). Catalysed by acyl-CoA oxidase: ACOX.
18) trans-Oct-2-enoyl-CoA <=> (S)-3-Hydroxyoctanoyl-CoA. Reaction R04746. No gene is listed for this step.
19) (S)-3-Hydroxyoctanoyl-CoA <=> 3-Oxooctanoyl-CoA. Reaction R04745. No gene is listed for this step.
20) 3-Oxooctanoyl-CoA <=> Hexanoyl-CoA + Acetyl-CoA. Hexanoyl-CoA + Acetyl-CoA <=> CoA + 3-Oxooctanoyl-CoA (R04747, EC 2.3.1.16). Catalysed by acetyl-CoA acyltransferase 2: KCT2; acetyl-CoA acyltransferase 1: KCT1, NGA_0682000.
21) Hexanoyl-CoA <=> trans-Hex-2-enoyl-CoA. Hexanoyl-CoA + FAD <=> trans-Hex-2-enoyl-CoA + FADH2 (R04751, EC 1.3.3.6). Catalysed by acyl-CoA oxidase: ACOX.
22) trans-Hex-2-enoyl-CoA <=> (S)-Hydroxyhexanoyl-CoA. Reaction R04749. No gene is listed for this step.
23) (S)-Hydroxyhexanoyl-CoA <=> 3-Oxohexanoyl-CoA. Reaction R04748. No gene is listed for this step.
24) 3-Oxohexanoyl-CoA <=> Butanoyl-CoA + Acetyl-CoA. Acetyl-CoA + Butanoyl-CoA <=> CoA + 3-Oxohexanoyl-CoA (R01177, EC 2.3.1.16, 2.3.1.9). Catalysed by acetyl-CoA C-acetyltransferase: ACAT (NGA_2099800); acetyl-CoA acyltransferase 2: KCT2; acetyl-CoA acyltransferase 1: KCT1, NGA_0682000.
25) Butanoyl-CoA <=> Crotonoyl-CoA. Butanoyl-CoA + FAD <=> FADH2 + Crotonoyl-CoA (R01175, EC 1.3.3.6). Catalysed by acyl-CoA oxidase: ACOX.
26) Crotonoyl-CoA <=> (S)-3-Hydroxybutanoyl-CoA. Reaction R03026. No gene is listed for this step.
27) (S)-3-Hydroxybutanoyl-CoA <=> Acetoacetyl-CoA. Reaction R01975. No gene is listed for this step.
28) Acetoacetyl-CoA <=> Acetyl-CoA. 2 Acetyl-CoA <=> CoA + Acetoacetyl-CoA (R00238, EC 2.3.1.16, 2.3.1.9). Catalysed by acetyl-CoA C-acetyltransferase: ACAT; acetyl-CoA acyltransferase 2: KCT2; acetyl-CoA acyltransferase 1: KCT1, NGA_0682000.

Deoxyribonucleotide biosynthesis, ADP/GDP/CDP/UDP => dATP/dGTP/dCTP/dUTP (module M00053, partly present)
1) ADP <=> dADP. Reaction R02017. No gene is listed for this step.
2) dADP <=> dATP. ATP + dADP <=> ADP + dATP (R01137, EC 2.7.4.6). Catalysed by nucleoside-diphosphate kinase: NDK (NGA_0210000).
3) New starting compound: GDP <=> dGDP. Reaction R02019. No gene is listed for this step.
4) dGDP <=> dGTP. ATP + dGDP <=> ADP + dGTP (R01857, EC 2.7.4.6). Catalysed by nucleoside-diphosphate kinase: NDK.
5) New starting compound: CDP <=> dCDP. Reaction R02024. No gene is listed for this step.
6) dCDP <=> dCTP. ATP + dCDP <=> ADP + dCTP (R02326, EC 2.7.4.6). Catalysed by nucleoside-diphosphate kinase: NDK.
7) New starting compound: UDP <=> dUDP. Reaction R02018. No gene is listed for this step.
8) dUDP <=> dUTP. ATP + dUDP <=> ADP + dUTP (R02331, EC 2.7.4.6). Catalysed by nucleoside-diphosphate kinase: NDK.

beta-Oxidation, peroxisome, VLCFA (module M00861, partly present)
1) (6Z,9Z,12Z,15Z,18Z,21Z)-Tetracosahexaenoyl-CoA => (2E,6Z,9Z,12Z,15Z,18Z,21Z)-Tetracosaheptaenoyl-CoA. (6Z,9Z,12Z,15Z,18Z,21Z)-Tetracosahexaenoyl-CoA + Oxygen <=> (2E,6Z,9Z,12Z,15Z,18Z,21Z)-Tetracosaheptaenoyl-CoA + Hydrogen peroxide (R07934, EC 1.3.3.6). Catalysed by acyl-CoA oxidase: ACOX.
2) (2E,6Z,9Z,12Z,15Z,18Z,21Z)-Tetracosaheptaenoyl-CoA => (3R,6Z,9Z,12Z,15Z,18Z,21Z)-3-Hydroxytetracosahexaenoyl-CoA. Reaction R07935. No gene is listed for this step.
3) (3R,6Z,9Z,12Z,15Z,18Z,21Z)-3-Hydroxytetracosahexaenoyl-CoA => (6Z,9Z,12Z,15Z,18Z,21Z)-3-Oxotetracosahexaenoyl-CoA. Reaction R07936. No gene is listed for this step.
4) (6Z,9Z,12Z,15Z,18Z,21Z)-3-Oxotetracosahexaenoyl-CoA => (4Z,7Z,10Z,13Z,16Z,19Z)-Docosahexaenoyl-CoA. (4Z,7Z,10Z,13Z,16Z,19Z)-Docosahexaenoyl-CoA + Acetyl-CoA <=> CoA + (6Z,9Z,12Z,15Z,18Z,21Z)-3-Oxotetracosahexaenoyl-CoA (R07937, EC 2.3.1.16). Catalysed by acetyl-CoA acyltransferase 1: KCT1, NGA_0682000.
5) New starting compound: (6Z,9Z,12Z,15Z,18Z)-Tetracosapentaenoyl-CoA => (2E,6Z,9Z,12Z,15Z,18Z)-Tetracosahexaenoyl-CoA. (6Z,9Z,12Z,15Z,18Z)-Tetracosapentaenoyl-CoA + Oxygen <=> (2E,6Z,9Z,12Z,15Z,18Z)-Tetracosahexaenoyl-CoA + Hydrogen peroxide (R07950, EC 1.3.3.6). Catalysed by acyl-CoA oxidase: ACOX.
6) (2E,6Z,9Z,12Z,15Z,18Z)-Tetracosahexaenoyl-CoA => (3R,6Z,9Z,12Z,15Z,18Z)-3-Hydroxytetracosapentaenoyl-CoA. Reaction R07951. No gene is listed for this step.
7) (3R,6Z,9Z,12Z,15Z,18Z)-3-Hydroxytetracosapentaenoyl-CoA => (6Z,9Z,12Z,15Z,18Z)-3-Oxotetracosapentaenoyl-CoA. Reaction R07952. No gene is listed for this step.
8) (6Z,9Z,12Z,15Z,18Z)-3-Oxotetracosapentaenoyl-CoA => (4Z,7Z,10Z,13Z,16Z)-Docosapentaenoyl-CoA. (4Z,7Z,10Z,13Z,16Z)-Docosapentaenoyl-CoA + Acetyl-CoA <=> CoA + (6Z,9Z,12Z,15Z,18Z)-3-Oxotetracosapentaenoyl-CoA (R07953, EC 2.3.1.16). Catalysed by acetyl-CoA acyltransferase 1: KCT1, NGA_0682000.

Adenine ribonucleotide biosynthesis, IMP => ADP,ATP (module M00049, partly present)
1) IMP <=> N6-(1,2-Dicarboxyethyl)-AMP. Reaction R01135. No gene is listed for this step.
2) N6-(1,2-Dicarboxyethyl)-AMP <=> AMP. Reaction R01083. No gene is listed for this step.
3) AMP => ADP. ATP + AMP <=> 2 ADP (R00127, EC 2.7.4.3). Catalysed by adenylate kinase: AK (NGA_0689700); adenylate kinase: TAF9 (NGA_0625500). Alternatively: Nucleoside triphosphate + AMP <=> NDP + ADP (R00333, EC 2.7.4.10). Catalysed by nucleoside-triphosphate--adenylate kinase: NGA_2059800.
4) ADP <=> ATP. ATP + NDP <=> ADP + Nucleoside triphosphate (R00331, EC 2.7.4.6). Catalysed by nucleoside-diphosphate kinase: NDK.

Guanine ribonucleotide biosynthesis, IMP => GDP,GTP (module M00050, partly present)
1) IMP <=> Xanthosine 5'-phosphate. Reaction R01130. No gene is listed for this step.
2) Xanthosine 5'-phosphate <=> GMP. Reaction R01230 or R01231. No gene is listed for this step.
3) GMP <=> GDP. ATP + GMP <=> ADP + GDP (R00332, EC 2.7.4.8). Catalysed by guanylate kinase: GMK (NGA_0210901), NGA_0568910, GMK (NGA_2085800).
4) GDP <=> GTP. ATP + GDP <=> ADP + GTP (R00330, EC 2.7.4.6). Catalysed by nucleoside-diphosphate kinase: NDK.

Ceramide biosynthesis (module M00094, partly present)
1) Palmitoyl-CoA + L-Serine <=> 3-Dehydrosphinganine. Palmitoyl-CoA + L-Serine <=> 3-Dehydrosphinganine + CoA + CO2 (R01281, EC 2.3.1.50). Catalysed by serine palmitoyltransferase: NGA_0721800.
2) 3-Dehydrosphinganine <=> Sphinganine. Reaction R02978. No gene is listed for this step.
3) Sphinganine <=> Dihydroceramide. Reaction R06517. No gene is listed for this step.
4) Dihydroceramide <=> N-Acylsphingosine. Dihydroceramide + 2 Ferrocytochrome b5 + Oxygen + 2 H+ <=> N-Acylsphingosine + 2 Ferricytochrome b5 + 2 H2O (R06519, EC 1.14.19.17). Catalysed by sphingolipid 4-desaturase/C4-monooxygenase: NGA_0463000, DEGS (NGA_0673910), DEGS (NGA_0673920).

Arginine biosynthesis, ornithine => arginine (module M00844, partly present)
1) Carbamoyl phosphate + L-Ornithine <=> L-Citrulline. Carbamoyl phosphate + L-Ornithine <=> Orthophosphate + L-Citrulline (R01398, EC 2.1.3.3). Catalysed by ornithine carbamoyltransferase: OTC (NGA_2022000).
2) L-Citrulline + L-Aspartate <=> N-(L-Arginino)succinate. ATP + L-Citrulline + L-Aspartate <=> AMP + Diphosphate + N-(L-Arginino)succinate (R01954, EC 6.3.4.5). Catalysed by argininosuccinate synthase: ARGG (NGA_0448700).
3) N-(L-Arginino)succinate <=> L-Arginine + Fumarate. Reaction R01086. No gene is listed for this step.

Lipoic acid biosynthesis, plants and bacteria, octanoyl-ACP => dihydrolipoyl-E2/H (module M00881, partly present)
1) Octanoyl-[acp] <=> [Lipoyl-carrier protein E2]-N6-octanoyl-L-lysine. Octanoyl-[acp] + Lipoyl-carrier protein E2 <=> [Lipoyl-carrier protein E2]-N6-octanoyl-L-lysine + Acyl-carrier protein (R12427, EC 2.3.1.181). Catalysed by lipoyl(octanoyl) transferase: LIPB (NGA_0066720), LIPB (NGA_0547100).
2) [Lipoyl-carrier protein E2]-N6-octanoyl-L-lysine <=> Enzyme N6-(dihydrolipoyl)lysine. Reaction R12423. No gene is listed for this step.
3) From the substrate of step 1: Octanoyl-[acp] <=> [Glycine cleavage system H]-N6-octanoyl-L-lysine. Octanoyl-[acp] + Glycine cleavage system H <=> [Glycine cleavage system H]-N6-octanoyl-L-lysine + Acyl-carrier protein (R12428, EC 2.3.1.181). Catalysed by lipoyl(octanoyl) transferase: LIPB.
4) [Glycine cleavage system H]-N6-octanoyl-L-lysine <=> Dihydrolipoylprotein. Reaction R12424. No gene is listed for this step.

UDP-GlcNAc biosynthesis, eukaryotes, Fru-6P => UDP-GlcNAc (module M00892, partly present)
1) D-Fructose 6-phosphate <=> D-Glucosamine 6-phosphate. L-Glutamine + D-Fructose 6-phosphate <=> L-Glutamate + D-Glucosamine 6-phosphate (R00768, EC 2.6.1.16). Catalysed by glutamine---fructose-6-phosphate transaminase (isomerizing): GLMS (NGA_0097110).
2) D-Glucosamine 6-phosphate <=> N-Acetyl-D-glucosamine 6-phosphate. Reaction R02058. No gene is listed for this step.
3) N-Acetyl-D-glucosamine 6-phosphate <=> N-Acetyl-alpha-D-glucosamine 1-phosphate (R08193, EC 5.4.2.3). Catalysed by phosphoacetylglucosamine mutase: NGA_0190100.
4) N-Acetyl-alpha-D-glucosamine 1-phosphate <=> UDP-N-acetyl-alpha-D-glucosamine. Reaction R00416. No gene is listed for this step.

Xanthophyll cycle (module M01046, partly present)
1) Violaxanthin <=> Antheraxanthin. Violaxanthin + Ascorbate <=> Antheraxanthin + Dehydroascorbate + H2O (R07178, EC 1.23.5.1). Catalysed by violaxanthin de-epoxidase: VDE (NGA_0270002).
2) Antheraxanthin <=> Zeaxanthin. Antheraxanthin + Ascorbate <=> Zeaxanthin + Dehydroascorbate + H2O (R07179, EC 1.23.5.1). Catalysed by violaxanthin de-epoxidase: VDE.
3) Zeaxanthin <=> Antheraxanthin. Reaction R06946. No gene is listed for this step.
4) Antheraxanthin <=> Violaxanthin. Reaction R06947. No gene is listed for this step.

Further reactions
  (3R)-3-Hydroxybutanoyl-[acyl-carrier protein] <=> But-2-enoyl-[acyl-carrier protein]. (3R)-3-Hydroxybutanoyl-[acyl-carrier protein] <=> But-2-enoyl-[acyl-carrier protein] + H2O (R04428, EC 4.2.1.59). Catalysed by 3-hydroxyacyl-[acyl-carrier-protein] dehydratase: HADH (NGA_0048202).
  (3R)-3-Hydroxyhexanoyl-[acyl-carrier protein] <=> trans-Hex-2-enoyl-[acp]. (3R)-3-Hydroxyhexanoyl-[acyl-carrier protein] <=> trans-Hex-2-enoyl-[acp] + H2O (R04954, EC 4.2.1.59). Catalysed by 3-hydroxyacyl-[acyl-carrier-protein] dehydratase: HADH.
  (3R)-3-Hydroxyoctanoyl-[acyl-carrier protein] <=> trans-Oct-2-enoyl-[acp]. (3R)-3-Hydroxyoctanoyl-[acyl-carrier protein] <=> trans-Oct-2-enoyl-[acp] + H2O (R04537, EC 4.2.1.59). Catalysed by 3-hydroxyacyl-[acyl-carrier-protein] dehydratase: HADH.
  (3R)-3-Hydroxydecanoyl-[acyl-carrier protein] <=> trans-Dec-2-enoyl-[acp]. (3R)-3-Hydroxydecanoyl-[acyl-carrier protein] <=> trans-Dec-2-enoyl-[acp] + H2O (R04535, EC 4.2.1.59). Catalysed by 3-hydroxyacyl-[acyl-carrier-protein] dehydratase: HADH.
  (3R)-3-Hydroxydodecanoyl-[acyl-carrier protein] <=> trans-Dodec-2-enoyl-[acp]. (3R)-3-Hydroxydodecanoyl-[acyl-carrier protein] <=> trans-Dodec-2-enoyl-[acp] + H2O (R04965, EC 4.2.1.59). Catalysed by 3-hydroxyacyl-[acyl-carrier-protein] dehydratase: HADH.
  (3R)-3-Hydroxytetradecanoyl-[acyl-carrier protein] <=> trans-Tetradec-2-enoyl-[acp]. (3R)-3-Hydroxytetradecanoyl-[acyl-carrier protein] <=> trans-Tetradec-2-enoyl-[acp] + H2O (R04568, EC 4.2.1.59). Catalysed by 3-hydroxyacyl-[acyl-carrier-protein] dehydratase: HADH.
  (3R)-3-Hydroxypalmitoyl-[acyl-carrier protein] <=> trans-Hexadec-2-enoyl-[acp]. (3R)-3-Hydroxypalmitoyl-[acyl-carrier protein] <=> trans-Hexadec-2-enoyl-[acp] + H2O (R04544, EC 4.2.1.59). Catalysed by 3-hydroxyacyl-[acyl-carrier-protein] dehydratase: HADH.
  Obtusifoliol <=> 4alpha-Methyl-5alpha-ergosta-8,14,24(28)-trien-3beta-ol. Obtusifoliol + 3 [Reduced NADPH---hemoprotein reductase] + 3 Oxygen <=> 4alpha-Methyl-5alpha-ergosta-8,14,24(28)-trien-3beta-ol + Formate + 3 [Oxidized NADPH---hemoprotein reductase] + 4 H2O (R05731, EC 1.14.14.154). Catalysed by sterol 14alpha-demethylase: CYP51 (NGA_0373310), CYP51 (NGA_0373320).
  Lanosterol <=> 4,4-Dimethyl-5alpha-cholesta-8,14,24-trien-3beta-ol. Lanosterol + 3 [Reduced NADPH---hemoprotein reductase] + 3 Oxygen <=> 4,4-Dimethyl-5alpha-cholesta-8,14,24-trien-3beta-ol + Formate + 3 [Oxidized NADPH---hemoprotein reductase] + 4 H2O (R05640, EC 1.14.14.154). Catalysed by sterol 14alpha-demethylase: CYP51.
  Succinate semialdehyde <=> 4-Hydroxybutanoic acid. 4-Hydroxybutanoic acid + NADP+ <=> Succinate semialdehyde + H+ + NADPH (R09281, EC 1.1.1.-). Catalysed by glyoxylate/succinic semialdehyde reductase: MMSB (NGA_0545500).
  OPC8-CoA <=> trans-2-Enoyl-OPC8-CoA. OPC8-CoA + FAD <=> trans-2-Enoyl-OPC8-CoA + FADH2 (R07888, EC 1.3.3.6). Catalysed by acyl-CoA oxidase: ACOX.
  3-Oxo-OPC8-CoA <=> OPC6-CoA. OPC6-CoA + Acetyl-CoA <=> CoA + 3-Oxo-OPC8-CoA (R07891, EC 2.3.1.16). Catalysed by acetyl-CoA acyltransferase 1: KCT1, NGA_0682000.
  OPC6-CoA <=> trans-2-Enoyl-OPC6-CoA. OPC6-CoA + FAD <=> trans-2-Enoyl-OPC6-CoA + FADH2 (R07892, EC 1.3.3.6). Catalysed by acyl-CoA oxidase: ACOX.
  3-Oxo-OPC6-CoA <=> OPC4-CoA. OPC4-CoA + Acetyl-CoA <=> CoA + 3-Oxo-OPC6-CoA (R07895, EC 2.3.1.16). Catalysed by acetyl-CoA acyltransferase 1: KCT1, NGA_0682000.
  OPC4-CoA <=> trans-2-Enoyl-OPC4-CoA. OPC4-CoA + FAD <=> trans-2-Enoyl-OPC4-CoA + FADH2 (R07896, EC 1.3.3.6). Catalysed by acyl-CoA oxidase: ACOX.
  3-Oxo-OPC4-CoA <=> (+)-7-Isojasmonic acid CoA. (+)-7-Isojasmonic acid CoA + Acetyl-CoA <=> CoA + 3-Oxo-OPC4-CoA (R07899, EC 2.3.1.16). Catalysed by acetyl-CoA acyltransferase 1: KCT1, NGA_0682000.
  Dolichyl phosphate <=> N-Acetyl-D-glucosaminyldiphosphodolichol. UDP-N-acetyl-alpha-D-glucosamine + Dolichyl phosphate <=> UMP + N-Acetyl-D-glucosaminyldiphosphodolichol (R05969, EC 2.7.8.15). Catalysed by UDP-N-acetylglucosamine--dolichyl-phosphate N-acetylglucosaminephosphotransferase: ALG7 (NGA_0230000).
  (GlcNAc)2 (Man)1 (PP-Dol)1 <=> (GlcNAc)2 (Man)2 (PP-Dol)1. GDP-D-mannose + G00003 <=> GDP + G00004 (R05973, EC 2.4.1.132). Catalysed by alpha-1,3/alpha-1,6-mannosyltransferase: ALG2 (NGA_2082800).
  (GlcNAc)2 (Man)2 (PP-Dol)1 <=> (GlcNAc)2 (Man)3 (PP-Dol)1. GDP-D-mannose + G00004 <=> GDP + G00005 (R06238, EC 2.4.1.257). Catalysed by alpha-1,3/alpha-1,6-mannosyltransferase: ALG2.
  (GlcNAc)2 (Man)6 (PP-Dol)1 <=> (GlcNAc)2 (Man)7 (PP-Dol)1. Dolichyl phosphate D-mannose + G10595 <=> Dolichyl phosphate + G10596 (R06259, EC 2.4.1.259). Catalysed by alpha-1,2-mannosyltransferase: ALG9 (NGA_0640700).
  (GlcNAc)2 (Man)8 (PP-Dol)1 <=> (GlcNAc)2 (Man)9 (PP-Dol)1. Dolichyl phosphate D-mannose + G10597 <=> Dolichyl phosphate + G00007 (R06261, EC 2.4.1.261). Catalysed by alpha-1,2-mannosyltransferase: ALG9.
  Pyruvate <=> Phosphoenolpyruvate. ATP + Pyruvate + Orthophosphate <=> AMP + Phosphoenolpyruvate + Diphosphate (R00206, EC 2.7.9.1). Catalysed by pyruvate, orthophosphate dikinase: PTSI (NGA_0515500).
  Citrate <=> Acetyl-CoA. ATP + Citrate + CoA <=> ADP + Orthophosphate + Acetyl-CoA + Oxaloacetate (R00352, EC 2.3.3.8). Catalysed by ATP citrate (pro-S)-lyase: NGA_0404400.
  D-Glyceraldehyde 3-phosphate <=> Glycerone phosphate (R01015, EC 5.3.1.1). Catalysed by triosephosphate isomerase (TIM): TPI (NGA_0149302).
  Sedoheptulose 1,7-bisphosphate <=> Sedoheptulose 7-phosphate. Sedoheptulose 1,7-bisphosphate + H2O <=> Sedoheptulose 7-phosphate + Orthophosphate (R01845, EC 3.1.3.37). Catalysed by sedoheptulose-bisphosphatase: NGA_0445900.
  D-Ribose 5-phosphate <=> D-Ribulose 5-phosphate (R01056, EC 5.3.1.6). Catalysed by ribose 5-phosphate isomerase A: RPIA (NGA_0419702).
  D-Xylulose 5-phosphate <=> D-Ribulose 5-phosphate. D-Ribulose 5-phosphate <=> D-Xylulose 5-phosphate (R01529, EC 5.1.3.1). Catalysed by ribulose-phosphate 3-epimerase: RPE (NGA_0339720).
  7,8-Dihydroneopterin 3'-triphosphate <=> 7,8-Dihydroneopterin. 7,8-Dihydroneopterin 3'-triphosphate + 3 H2O <=> 7,8-Dihydroneopterin + 3 Orthophosphate (R04620, EC 3.1.3.1). Catalysed by alkaline phosphatase D: PHOD (NGA_0339502).
  L-Methionine <=> S-Adenosyl-L-methionine. Orthophosphate + Diphosphate + S-Adenosyl-L-methionine <=> ATP + L-Methionine + H2O (R00177, EC 2.5.1.6). Catalysed by S-adenosylmethionine synthetase: METK (NGA_0330400).
  S-Adenosylmethioninamine <=> 5'-Methylthioadenosine. S-Adenosylmethioninamine + Putrescine <=> 5'-Methylthioadenosine + Spermidine (R01920, EC 2.5.1.16). Catalysed by spermidine synthase: SRM (NGA_0519620).
  5-Methylthio-D-ribose <=> S-Methyl-5-thio-D-ribose 1-phosphate. ATP + 5-Methylthio-D-ribose <=> ADP + S-Methyl-5-thio-D-ribose 1-phosphate (R04143, EC 2.7.1.100). Catalysed by 5-methylthioribose kinase: MTNA (NGA_0593700).
  1,2-Dihydroxy-5-(methylthio)pent-1-en-3-one <=> 4-Methylthio-2-oxobutanoic acid. 1,2-Dihydroxy-5-(methylthio)pent-1-en-3-one + Oxygen <=> 4-Methylthio-2-oxobutanoic acid + Formate (R07364, EC 1.13.11.54). Catalysed by 1,2-dihydroxy-3-keto-5-methylthiopentene dioxygenase: MTND (NGA_0085400).
  1-(5'-Phosphoribosyl)-5-amino-4-imidazolecarboxamide <=> 1-(5'-Phosphoribosyl)-5-formamido-4-imidazolecarboxamide. 10-Formyltetrahydrofolate + 1-(5'-Phosphoribosyl)-5-amino-4-imidazolecarboxamide <=> Tetrahydrofolate + 1-(5'-Phosphoribosyl)-5-formamido-4-imidazolecarboxamide (R04560, EC 2.1.2.3). Catalysed by phosphoribosylaminoimidazolecarboxamide formyltransferase / IMP cyclohydrolase: PURH (NGA_0075200).
  1-(5'-Phosphoribosyl)-5-formamido-4-imidazolecarboxamide <=> IMP. IMP + H2O <=> 1-(5'-Phosphoribosyl)-5-formamido-4-imidazolecarboxamide (R01127, EC 3.5.4.10). Catalysed by phosphoribosylaminoimidazolecarboxamide formyltransferase / IMP cyclohydrolase: PURH.
  3-Methyl-2-oxobutanoic acid <=> L-Valine. L-Valine + 2-Oxoglutarate <=> 3-Methyl-2-oxobutanoic acid + L-Glutamate (R01214, EC 2.6.1.42). Catalysed by branched-chain amino acid aminotransferase: ILVE (NGA_0392400).
  (S)-3-Methyl-2-oxopentanoic acid <=> L-Isoleucine. L-Isoleucine + 2-Oxoglutarate <=> (S)-3-Methyl-2-oxopentanoic acid + L-Glutamate (R02199, EC 2.6.1.42). Catalysed by branched-chain amino acid aminotransferase: ILVE.
  D-Fructose 6-phosphate <=> D-Fructose 1,6-bisphosphate. ATP + D-Fructose 6-phosphate <=> ADP + D-Fructose 1,6-bisphosphate (R00756, EC 2.7.1.11). Catalysed by 6-phosphofructokinase 1: PFKFB (NGA_0614620); 6-phosphofructokinase: PFK (NGA_0184300).
  Phosphoenolpyruvate <=> Pyruvate. ATP + Pyruvate <=> ADP + Phosphoenolpyruvate (R00200, EC 2.7.1.40). Catalysed by pyruvate kinase: PK (NGA_0219501), PK (NGA_0219502).
  L-2-Aminoadipate <=> 2-Oxoadipate. L-2-Aminoadipate + 2-Oxoglutarate <=> 2-Oxoadipate + L-Glutamate (R01939, EC 2.6.1.39). Catalysed by kynurenine/2-aminoadipate aminotransferase: AADAT (NGA_2018300), ARO8 (NGA_2105700).
  5-(5-Phospho-D-ribosylaminoformimino)-1-(5-phosphoribosyl)-imidazole-4-carboxamide <=> N-(5'-Phospho-D-1'-ribulosylformimino)-5-amino-1-(5''-phospho-D-ribosyl)-4-imidazolecarboxamide (R04640, EC 5.3.1.16). Catalysed by phosphoribosylformimino-5-aminoimidazole carboxamide ribotide isomerase: HISA (NGA_0437200).
  Glycine <=> L-Serine. 5,10-Methylenetetrahydrofolate + Glycine + H2O <=> Tetrahydrofolate + L-Serine (R00945, EC 2.1.2.1). Catalysed by glycine hydroxymethyltransferase: GLYA (NGA_0688100).
  beta-D-Glucose 6-phosphate <=> D-Glucono-1,5-lactone 6-phosphate. beta-D-Glucose 6-phosphate + NADP+ <=> D-Glucono-1,5-lactone 6-phosphate + NADPH + H+ (R02736, EC 1.1.1.363, 1.1.1.49). Catalysed by glucose-6-phosphate 1-dehydrogenase: NGA_2122710, NGA_2122720.
  beta-D-Glucose 6-phosphate <=> D-Glucono-1,5-lactone 6-phosphate. beta-D-Glucose 6-phosphate + NAD+ <=> D-Glucono-1,5-lactone 6-phosphate + NADH + H+ (R10907, EC 1.1.1.363). Catalysed by glucose-6-phosphate 1-dehydrogenase: NGA_2122710, NGA_2122720.
  Coproporphyrinogen III <=> Protoporphyrinogen IX. Coproporphyrinogen III + Oxygen <=> Protoporphyrinogen IX + 2 CO2 + 2 H2O (R03220, EC 1.3.3.3). Catalysed by coproporphyrinogen III oxidase: HEMF (NGA_0515100).
  Protoporphyrinogen IX <=> Protoporphyrin. Protoporphyrinogen IX + 3 Oxygen <=> Protoporphyrin + 3 Hydrogen peroxide (R03222, EC 1.3.3.4). Catalysed by protoporphyrinogen/coproporphyrinogen III oxidase: PPX (NGA_0387300).
  Protoporphyrin <=> Heme. Protoporphyrin + Fe2+ <=> Heme + 2 H+ (R00310, EC 4.98.1.1). Catalysed by protoporphyrin/coproporphyrin ferrochelatase: FC_(HEMH) (NGA_0074800).
  2-Phosphoglycolate <=> Glycolate. 2-Phosphoglycolate + H2O <=> Glycolate + Orthophosphate (R01334, EC 3.1.3.18). Catalysed by phosphoglycolate phosphatase: NGA_0094200.
  Glycolate + Oxygen <=> Glyoxylate + Hydrogen peroxide (R00475, EC 1.1.3.15). Catalysed by (S)-2-hydroxy-acid oxidase: NGA_0139300.
  Hydroxypyruvate <=> D-Glycerate. D-Glycerate + NADP+ <=> Hydroxypyruvate + NADPH + H+ (R01392, EC 1.1.1.79). Catalysed by glyoxylate/succinic semialdehyde reductase: MMSB.
  Glycine <=> Ammonia. Glycine + Tetrahydrofolate + NAD+ <=> 5,10-Methylenetetrahydrofolate + Ammonia + CO2 + NADH + H+ (R01221, EC 1.4.1.27). Catalysed by glycine cleavage system H protein: NGA_0420002.
  3-Hydroxyglutaryl-[acp] methyl ester <=> Enoylglutaryl-[acp] methyl ester. 3-Hydroxyglutaryl-[acp] methyl ester <=> Enoylglutaryl-[acp] methyl ester + H2O (R10117, EC 4.2.1.59). Catalysed by 3-hydroxyacyl-[acyl-carrier-protein] dehydratase: HADH.
  3-Hydroxypimeloyl-[acp] methyl ester <=> Enoylpimeloyl-[acp] methyl ester. 3-Hydroxypimeloyl-[acp] methyl ester <=> Enoylpimeloyl-[acp] methyl ester + H2O (R10121, EC 4.2.1.59). Catalysed by 3-hydroxyacyl-[acyl-carrier-protein] dehydratase: HADH.
  GTP <=> 2,5-Diamino-6-(5-phospho-D-ribosylamino)pyrimidin-4(3H)-one. GTP + 4 H2O <=> Formate + 2,5-Diamino-6-(5-phospho-D-ribosylamino)pyrimidin-4(3H)-one + 2 Orthophosphate (R00425, EC 3.5.4.25). Catalysed by 3,4-dihydroxy 2-butanone 4-phosphate synthase / GTP cyclohydrolase II: RIBBA (NGA_0392901), RIBBA (NGA_0392902).
  D-Ribulose 5-phosphate <=> L-3,4-Dihydroxybutan-2-one 4-phosphate. D-Ribulose 5-phosphate <=> L-3,4-Dihydroxybutan-2-one 4-phosphate + Formate (R07281, EC 4.1.99.12). Catalysed by 3,4-dihydroxy 2-butanone 4-phosphate synthase / GTP cyclohydrolase II: RIBBA.
  FMN <=> FAD. ATP + FMN <=> Diphosphate + FAD (R00161, EC 2.7.7.2). Catalysed by FAD synthetase: FLAD1 (NGA_0126300).
  (GlcNAc)1 (Ino-P)1 <=> (GlcN)1 (Ino-P)1. G00143 + H2O <=> G00144 + Acetate (R05917, EC 3.5.1.89). Catalysed by N-acetylglucosaminylphosphatidylinositol deacetylase: PIGL (NGA_2035300).
  (GlcN)1 (Ino(acyl)-P)1 <=> (GlcN)1 (Ino(acyl)-P)1 (Man)1. Dolichyl phosphate D-mannose + G00145 <=> Dolichyl phosphate + G00146 (R05919, EC 2.4.1.-). Catalysed by GPI mannosyltransferase 1 subunit M: PIGM (NGA_0690800).
  4-Hydroxybenzoate + all-trans-Polyprenyl diphosphate <=> 4-Hydroxy-3-polyprenylbenzoate. all-trans-Polyprenyl diphosphate + 4-Hydroxybenzoate <=> 4-Hydroxy-3-polyprenylbenzoate + Diphosphate (R05000, EC 2.5.1.39). Catalysed by 4-hydroxybenzoate polyprenyltransferase: COQ2 (NGA_2086300).
  D-Glucuronate <=> L-Gulonate. L-Gulonate + NADP+ <=> D-Glucuronate + NADPH + H+ (R01481, EC 1.1.1.2). Catalysed by alcohol dehydrogenase (NADP+): NGA_0683200.
  Xylitol <=> D-Xylulose. Xylitol + NAD+ <=> D-Xylulose + NADH + H+ (R01896, EC 1.1.1.14). Catalysed by L-iditol 2-dehydrogenase: GUTB (NGA_0523801), GUTB (NGA_0523802).
  O-Succinyl-L-homoserine <=> L-Cystathionine. O-Succinyl-L-homoserine + L-Cysteine <=> L-Cystathionine + Succinate (R03260, EC 2.5.1.48). Catalysed by cystathionine gamma-synthase: METB (NGA_0577320).
  L-Cystathionine <=> L-Homocysteine. L-Cystathionine + H2O <=> L-Homocysteine + Ammonia + Pyruvate (R01286, EC 4.4.1.13). Catalysed by kynurenine---oxoglutarate transaminase / cysteine-S-conjugate beta-lyase / glutamine---phenylpyruvate transaminase: CCBL (NGA_0728200).
  (GlcNAc)4 (Man)3 (Asn)1 <=> (GlcNAc)5 (Man)3 (Asn)1. UDP-N-acetyl-D-glucosamine + G00015 <=> UDP + G00019 (R05986, EC 2.4.1.144). Catalysed by beta-1,4-mannosyl-glycoprotein beta-1,4-N-acetylglucosaminyltransferase: NGA_0223500.
  (GlcA)2 (GlcN)1 (GlcNAc)1 (LIdoA)1 (S)4 <=> (GlcA)2 (GlcN)1 (GlcNAc)1 (LIdoA)1 (S)3. G13034 + H2O <=> G13035 + Sulfate (R07812, EC 3.1.6.13). Catalysed by iduronate 2-sulfatase: IDS (NGA_0701900).
  Coproporphyrinogen III <=> Coproporphyrin III. Coproporphyrinogen III + 3 Oxygen <=> Coproporphyrin III + 3 Hydrogen peroxide (R04178, EC 1.3.3.15). Catalysed by protoporphyrinogen/coproporphyrinogen III oxidase: PPX.
  Coproporphyrin III <=> Fe-coproporphyrin III. Fe-coproporphyrin III + 2 H+ <=> Coproporphyrin III + Fe2+ (R11329, EC 4.99.1.9). Catalysed by protoporphyrin/coproporphyrin ferrochelatase: FC_(HEMH).
  L-Kynurenine <=> 3-Hydroxy-L-kynurenine. L-Kynurenine + Oxygen + NADPH + H+ <=> 3-Hydroxy-L-kynurenine + NADP+ + H2O (R01960, EC 1.14.13.9). Catalysed by kynurenine 3-monooxygenase: NGA_0179000.
  Quinolinate <=> Nicotinate D-ribonucleotide. Nicotinate D-ribonucleotide + Diphosphate + CO2 <=> Quinolinate + 5-Phospho-alpha-D-ribose 1-diphosphate (R03348, EC 2.4.2.19). Catalysed by nicotinate-nucleotide pyrophosphorylase (carboxylating): NADC (NGA_0641010).
  L-Leucine <=> 4-Methyl-2-oxopentanoate. L-Leucine + 2-Oxoglutarate <=> 4-Methyl-2-oxopentanoate + L-Glutamate (R01090, EC 2.6.1.42). Catalysed by branched-chain amino acid aminotransferase: ILVE.
  4-Methyl-2-oxopentanoate + Thiamin diphosphate <=> 3-Methyl-1-hydroxybutyl-ThPP + CO2 (R07601, EC 1.2.4.4). Catalysed by 2-oxoisovalerate dehydrogenase E1 component subunit alpha: BKDA1 (NGA_0175701), BKDA1 (NGA_0175702).
  3-Methyl-1-hydroxybutyl-ThPP + Enzyme N6-(lipoyl)lysine <=> [Dihydrolipoyllysine-residue (2-methylpropanoyl)transferase] S-(3-methylbutanoyl)dihydrolipoyllysine + Thiamin diphosphate (R07602, EC 1.2.4.4). Catalysed by 2-oxoisovalerate dehydrogenase E1 component subunit alpha: BKDA1.
  beta-L-Galactose 1-phosphate <=> L-Galactose. beta-L-Galactose 1-phosphate + H2O <=> L-Galactose + Orthophosphate (R07674, EC 3.1.3.93). Catalysed by inositol-phosphate phosphatase / L-galactose 1-phosphate phosphatase: IMPA (NGA_0525100).
  L-Galactono-1,4-lactone <=> Ascorbate. L-Galactono-1,4-lactone + 2 Ferricytochrome c <=> Ascorbate + 2 Ferrocytochrome c + 2 H+ (R00640, EC 1.3.2.3). Catalysed by L-galactono-1,4-lactone dehydrogenase: NGA_2082000.
  D-Glyceraldehyde 3-phosphate + Pyruvate <=> 1-Deoxy-D-xylulose 5-phosphate. Pyruvate + D-Glyceraldehyde 3-phosphate <=> 1-Deoxy-D-xylulose 5-phosphate + CO2 (R05636, EC 2.2.1.7). Catalysed by 1-deoxy-D-xylulose-5-phosphate synthase: DXS (NGA_0220301).
  4-(Cytidine 5'-diphospho)-2-C-methyl-D-erythritol <=> 2-Phospho-4-(cytidine 5'-diphospho)-2-C-methyl-D-erythritol. 4-(Cytidine 5'-diphospho)-2-C-methyl-D-erythritol + ATP <=> 2-Phospho-4-(cytidine 5'-diphospho)-2-C-methyl-D-erythritol + ADP (R05634, EC 2.7.1.148). Catalysed by 4-diphosphocytidyl-2-C-methyl-D-erythritol kinase: ISPE (NGA_0458410).
  2-Phospho-4-(cytidine 5'-diphospho)-2-C-methyl-D-erythritol <=> 2-C-Methyl-D-erythritol 2,4-cyclodiphosphate. 2-Phospho-4-(cytidine 5'-diphospho)-2-C-methyl-D-erythritol <=> 2-C-Methyl-D-erythritol 2,4-cyclodiphosphate + CMP (R05637, EC 4.6.1.12). Catalysed by 2-C-methyl-D-erythritol 2,4-cyclodiphosphate synthase: ISPF (NGA_0265102).
  N-Acetyl-L-glutamate 5-phosphate <=> N-Acetyl-L-glutamate 5-semialdehyde. N-Acetyl-L-glutamate 5-semialdehyde + Orthophosphate + NADP+ <=> N-Acetyl-L-glutamate 5-phosphate + NADPH + H+ (R03443, EC 1.2.1.38). Catalysed by N-acetyl-gamma-glutamyl-phosphate reductase: ARGC (NGA_0333200).
  (R)-4'-Phosphopantothenoyl-L-cysteine <=> Pantetheine 4'-phosphate. (R)-4'-Phosphopantothenoyl-L-cysteine <=> Pantetheine 4'-phosphate + CO2 (R03269, EC 4.1.1.36). Catalysed by phosphopantothenoylcysteine decarboxylase: PPCDC (NGA_0132702).
  2,3,4,5-Tetrahydrodipicolinate <=> LL-2,6-Diaminoheptanedioate. LL-2,6-Diaminoheptanedioate + 2-Oxoglutarate <=> 2,3,4,5-Tetrahydrodipicolinate + L-Glutamate + H2O (R07613, EC 2.6.1.83). Catalysed by LL-diaminopimelate aminotransferase: NGA_0115010, NGA_0115020.
  Acetate <=> Acetyl-CoA. ATP + Acetate + CoA <=> AMP + Diphosphate + Acetyl-CoA (R00235, EC 6.2.1.1). Catalysed by acetyl-CoA synthetase: ACSS (NGA_0216600).
  2-Oxo-3-hydroxy-4-phosphobutanoate <=> O-Phospho-4-hydroxy-L-threonine. O-Phospho-4-hydroxy-L-threonine + 2-Oxoglutarate <=> 2-Oxo-3-hydroxy-4-phosphobutanoate + L-Glutamate (R05085, EC 2.6.1.52). Catalysed by phosphoserine aminotransferase: SERC (NGA_0130600).
  (S)-Dihydroorotate <=> Orotate. (S)-Dihydroorotate + Quinone <=> Orotate + Hydroquinone (R01868, EC 1.3.5.2). Catalysed by dihydroorotate dehydrogenase: DHODH (NGA_0115801), DHODH (NGA_0115802).
  Tn antigen <=> Thomsen-Friedenreich antigen. UDP-D-galactose + Tn antigen <=> UDP + Thomsen-Friedenreich antigen (R05908, EC 2.4.1.122). Catalysed by glycoprotein-N-acetylgalactosamine 3-beta-galactosyltransferase: C1GALT1 (NGA_0449900).
  (S)-Malate <=> Glyoxylate. (S)-Malate + CoA <=> Acetyl-CoA + H2O + Glyoxylate (R00472, EC 2.3.3.9). Catalysed by malate synthase: NGA_0373902.
  Allantoate <=> Urea. Allantoate + H2O <=> (S)-Ureidoglycolate + Urea (R02422, EC 3.5.3.4). Catalysed by allantoicase: ALLC (NGA_2125400).
  Maleamate <=> Maleic acid. Maleic acid + Ammonia <=> Maleamate + H2O (R03540, EC 3.5.1.107). Catalysed by maleamate amidohydrolase: NGA_2071200.
  dUMP <=> dTMP. dUMP + 5,10-Methylenetetrahydrofolate <=> Dihydrofolate + dTMP (R02101, EC 2.1.1.45). Catalysed by thymidylate synthase: THYA (NGA_0330600).
  dTDP <=> dTTP. ATP + dTDP <=> ADP + dTTP (R02093, EC 2.7.4.6). Catalysed by nucleoside-diphosphate kinase: NDK.
  Anthranilate <=> N-(5-Phospho-D-ribosyl)anthranilate. N-(5-Phospho-D-ribosyl)anthranilate + Diphosphate <=> Anthranilate + 5-Phospho-alpha-D-ribose 1-diphosphate (R01073, EC 2.4.2.18). Catalysed by anthranilate phosphoribosyltransferase: TRPD (NGA_0485400).
  3-(4-Hydroxyphenyl)pyruvate <=> Homogentisate. 3-(4-Hydroxyphenyl)pyruvate + Oxygen <=> Homogentisate + CO2 (R02521, EC 1.13.11.27). Catalysed by 4-hydroxyphenylpyruvate dioxygenase: HPD (NGA_0047602).
